# Cardiolipin Biosynthesis CL(16:0/18:4(6Z,9Z,12Z,15Z)/20:3(11Z,14Z,17Z)/18:1(9Z)) (SMP0206783)

Organism: Homo sapiens
Category: Metabolic

## Summary
Cardiolipin (CL) is an important component of the inner mitochondrial membrane where it constitutes about 20% of the total lipid composition. It is essential for the optimal function of numerous enzymes that are involved in mitochondrial energy metabolism (Wikipedia). Cardiolipin biosynthesis occurs mainly in the mitochondria, but there also exists an alternative synthesis route for CDP-diacylglycerol that takes place in the endoplasmic reticulum. This second route may supplement this pathway. All membrane-localized enzymes are coloured dark green in the image. First, dihydroxyacetone phosphate (or glycerone phosphate) from glycolysis is used by the cytosolic enzyme glycerol-3-phosphate dehydrogenase [NAD(+)] to synthesize sn-glycerol 3-phosphate. Second, the mitochondrial outer membrane enzyme glycerol-3-phosphate acyltransferase esterifies an acyl-group to the sn-1 position of sn-glycerol 3-phosphate to form 1-acyl-sn-glycerol 3-phosphate (lysophosphatidic acid or LPA). Third, the enzyme 1-acyl-sn-glycerol-3-phosphate acyltransferase converts LPA into phosphatidic acid (PA or 1,2-diacyl-sn-glycerol 3-phosphate) by esterifying an acyl-group to the sn-2 position of the glycerol backbone. PA is then transferred to the inner mitochondrial membrane to continue cardiolipin synthesis. Fourth, magnesium-dependent phosphatidate cytidylyltransferase catalyzes the conversion of PA into CDP-diacylglycerol. Fifth, CDP-diacylglycerol--glycerol-3-phosphate 3-phosphatidyltransferase synthesizes phosphatidylglycerophosphate (PGP). Sixth, phosphatidylglycerophosphatase and protein-tyrosine phosphatase dephosphorylates PGP to form phosphatidylglycerol (PG). Last, cardiolipin synthase catalyzes the synthesis of cardiolipin by transferring a phosphatidyl group from a second CDP-diacylglycerol to PG. It requires a divalent metal cation cofactor.

## Proteins
Glycerol-3-phosphate dehydrogenase [NAD(+)], cytoplasmic (GPD1, P21695); 1-Acyl-sn-glycerol-3-phosphate acyltransferase epsilon (AGPAT5, Q9NUQ2); Phosphatidate cytidylyltransferase 2 (CDS2, O95674); CDP-diacylglycerol--glycerol-3-phosphate 3-phosphatidyltransferase, mitochondrial (PGS1, Q32NB8); Phosphatidylglycerophosphatase and protein-tyrosine phosphatase 1 (PTPMT1, Q8WUK0); Cardiolipin synthase (CRLS1, Q9UJA2); Glycerol-3-phosphate acyltransferase

## Genes in the diagram
GPAM

## Metabolites
Coenzyme A; Cytidine monophosphate; Cytidine triphosphate; Dihydroxyacetone phosphate; Glycerol 3-phosphate; Hydrogen Ion; LysoPA(16:0/0:0); NAD; NADH; PA(16:0/18:4(6Z,9Z,12Z,15Z)); PG(16:0/16:0); Phosphate; Pyrophosphate; Stearidonoyl-CoA; Water

## Reactions among these elements
1. Dihydroxyacetone phosphate + NADH => Glycerol 3-phosphate + NAD; catalyst: Glycerol-3-phosphate dehydrogenase [NAD(+)], cytoplasmic (GPD1)
2. LysoPA(16:0/0:0) + Stearidonoyl-CoA => Coenzyme A + PA(16:0/18:4(6Z,9Z,12Z,15Z)); catalyst: 1-Acyl-sn-glycerol-3-phosphate acyltransferase epsilon

## References
PMID 16678169, PMID 21173190, PMID 22409430, PMID 16460752, PMID 24549054, PMID 7772607, PMID 14702039, PMID 17974005